Methane metabolism - Bordetella pertussis 18323
KEGG pathway bper00680
Organism: Bordetella pertussis 18323 (Prokaryotes > Bacteria > Betaproteobacteria > Bordetella)
Derived from the reference map by orthology, which does not show that the pathway is active here.
Class: Metabolism > Energy metabolism

Methane is metabolized principally by methanotrophs and methanogens in the global carbon cycle. Methanotrophs consume methane as the only source of carbon, while methanogens produce methane as a metabolic byproduct. Methylotrophs, which are microorganisms that can obtain energy for growth by oxidizing one-carbon compounds, such as methanol and methane, are situated between methanotrophs and methanogens. Methanogens can obtain energy for growth by converting a limited number of substrates to methane under anaerobic conditions. Three types of methanogenic pathways are known: CO2 to methane, methanol to methane, and acetate to methane. Methanogens use 2-mercaptoethanesulfonate (CoM; coenzyme M) as the terminal methyl carrier in methanogenesis and have four enzymes for CoM biosynthesis. Coenzyme B-Coenzyme M heterodisulfide reductase (Hdr), requiring for the final reaction steps of methanogenic pathway, is divided into two types: cytoplasmic HdrABC in most methanogens and membrane-bound HdrED in Methanosarcina species. In methanotrophs and methyltrophs methane is oxidized to form formaldehyde, which is at the diverging point for further oxidation to CO2 for energy source and assimilation for biosynthesis. There are three pathways that convert formaldehyde to C2 or C3 compounds: serine pathway, ribulose monophosphate pathway, and xylulose monophosphate pathway. The first two pathways are found in prokaryotes and the third is found in yeast. As a special case of methylotrophs, various amines can be used as carbon sources in trimethylamine metabolism.

## Serine biosynthesis, glycerate-3P => serine (module M00020, complete in this genome)
(1) 3-Phospho-D-glycerate => 3-Phosphonooxypyruvate. 3-Phospho-D-glycerate + NAD+ <=> 3-Phosphonooxypyruvate + NADH + H+ (R01513, EC 1.1.1.95). Catalysed by D-3-phosphoglycerate dehydrogenase / 2-oxoglutarate reductase: serA (BN118_0526).
(2) 3-Phosphonooxypyruvate => O-Phospho-L-serine. O-Phospho-L-serine + 2-Oxoglutarate <=> 3-Phosphonooxypyruvate + L-Glutamate (R04173, EC 2.6.1.52). Catalysed by phosphoserine aminotransferase: serC (BN118_1284).
(3) O-Phospho-L-serine => L-Serine. O-Phospho-L-serine + H2O <=> L-Serine + Orthophosphate (R00582, EC 3.1.3.3). Catalysed by phosphoserine phosphatase: serB (BN118_2361).

## Formaldehyde assimilation, xylulose monophosphate pathway (module M00344, partly present)
(1) Formaldehyde => Glycerone. Reaction R01440. No gene is listed for this step.
(2) Glycerone => Glycerone phosphate. Reaction R01011. No gene is listed for this step.
(3) Glycerone phosphate <=> D-Fructose 1,6-bisphosphate. D-Fructose 1,6-bisphosphate <=> Glycerone phosphate + D-Glyceraldehyde 3-phosphate (R01068, EC 4.1.2.13). Catalysed by fructose-bisphosphate aldolase, class II: cbbA (BN118_1929).
(4) D-Fructose 1,6-bisphosphate => D-Fructose 6-phosphate. D-Fructose 1,6-bisphosphate + H2O <=> D-Fructose 6-phosphate + Orthophosphate (R00762, EC 3.1.3.11). Catalysed by fructose-1,6-bisphosphatase I: fbp (BN118_2356).

## Further reactions
- Glycine => L-Serine. 5,10-Methylenetetrahydrofolate + Glycine + H2O <=> Tetrahydrofolate + L-Serine (R00945, EC 2.1.2.1). Catalysed by glycine hydroxymethyltransferase: glyA (BN118_2863).
- L-Serine => Hydroxypyruvate. L-Serine + Glyoxylate <=> Hydroxypyruvate + Glycine (R00588, EC 2.6.1.45). Catalysed by alanine-glyoxylate transaminase / serine-glyoxylate transaminase / serine-pyruvate transaminase: BN118_3316.
- 2-Phospho-D-glycerate <=> Phosphoenolpyruvate. 2-Phospho-D-glycerate <=> Phosphoenolpyruvate + H2O (R00658, EC 4.2.1.11). Catalysed by enolase 1/2/3: eno (BN118_2592).
- Oxaloacetate => (S)-Malate. (S)-Malate + NAD+ <=> Oxaloacetate + NADH + H+ (R00342, EC 1.1.1.37). Catalysed by malate dehydrogenase: mdH (BN118_2572).
- Acetate <=> Acetyl phosphate. ATP + Acetate <=> ADP + Acetyl phosphate (R00315, EC 2.7.2.1). Catalysed by acetate kinase: ackA (BN118_1342).
- Acetyl phosphate <=> Acetyl-CoA. Acetyl-CoA + Orthophosphate <=> CoA + Acetyl phosphate (R00230, EC 2.3.1.8). Catalysed by phosphate acetyltransferase: BN118_1343.
- Acetate <=> Acetyl-CoA. ATP + Acetate + CoA <=> AMP + Diphosphate + Acetyl-CoA (R00235, EC 6.2.1.1). Catalysed by acetyl-CoA synthetase: BN118_2583, BN118_2615, BN118_3114.
- (2R)-3-Sulfolactate => 3-Sulfopyruvate. (2R)-3-Sulfolactate + NAD+ <=> 3-Sulfopyruvate + NADH + H+ (R07136, EC 1.1.1.37). Catalysed by malate dehydrogenase: mdH.
- L-Serine => 5,10-Methylenetetrahydromethanopterin. L-Serine + 5,6,7,8-Tetrahydromethanopterin <=> 5,10-Methylenetetrahydromethanopterin + Glycine + H2O (R09099, EC 2.1.2.1). Catalysed by glycine hydroxymethyltransferase: glyA.
- 2-Phospho-D-glycerate <=> 3-Phospho-D-glycerate (R01518, EC 5.4.2.11). Catalysed by 2,3-bisphosphoglycerate-dependent phosphoglycerate mutase: gpmA (BN118_3462); 2,3-bisphosphoglycerate-dependent phosphoglycerate mutase: gpmB (BN118_1112).
- Formate => CO2. Formate + NAD+ <=> H+ + CO2 + NADH (R00519, EC 1.17.1.9). Catalysed by formate dehydrogenase: BN118_1935; formate dehydrogenase major subunit: fdhA (BN118_1128); formate dehydrogenase subunit gamma: fdhC (BN118_1131).
- Pyruvate => Phosphoenolpyruvate. ATP + Pyruvate + H2O <=> AMP + Phosphoenolpyruvate + Orthophosphate (R00199, EC 2.7.9.2). Catalysed by pyruvate, water dikinase: ppsA (BN118_1093).
- S-(Hydroxymethyl)glutathione => S-Formylglutathione. S-(Hydroxymethyl)glutathione + NAD+ <=> S-Formylglutathione + NADH + H+ (R06983, EC 1.1.1.284). Catalysed by S-(hydroxymethyl)glutathione dehydrogenase / alcohol dehydrogenase: adhI (BN118_3549).
- S-Formylglutathione => Formate. S-Formylglutathione + H2O <=> Formate + Glutathione (R00527, EC 3.1.2.12). Catalysed by S-formylglutathione hydrolase: BN118_3548.
- N-Methyl-L-glutamate => Formaldehyde. N-Methyl-L-glutamate + Acceptor + H2O <=> L-Glutamate + Formaldehyde + Reduced acceptor (R00609, EC 1.5.99.5). Catalysed by methylglutamate dehydrogenase subunit A: soxB (BN118_1508); methylglutamate dehydrogenase subunit B: soxD (BN118_1509); methylglutamate dehydrogenase subunit C: soxA (BN118_1510); methylglutamate dehydrogenase subunit D: soxG (BN118_1511).

## Modules complete in this genome
- Serine biosynthesis, glycerate-3P => serine (M00020)
